A KEGG organism pathway
Organism: Bradyrhizobium sp. I71 (Prokaryotes > Bacteria > Alphaproteobacteria > Bradyrhizobium)
Genes are placed on KEGG's reference pathway by orthology. The organism may not use every step.
Only part of this genome's gene assignments is listed here.

[Reactions]
Squalene <=> Diploptene (R07322, EC 5.4.99.17). Catalysed by squalene-hopene/tetraprenyl-beta-curcumene cyclase: shc (FJV43_28390).
Squalene => Diplopterol. Squalene + H2O <=> Diplopterol (R07323, EC 4.2.1.129). Catalysed by squalene-hopene/tetraprenyl-beta-curcumene cyclase: shc.

The pathway described above: Sesquiterpenoid and triterpenoid biosynthesis - Bradyrhizobium sp. I71
KEGG pathway brai00909
Class: Metabolism > Metabolism of terpenoids and polyketides
